One subsystem of AGORA2 Acidaminococcus sp BV3L6, a genome-scale metabolic model of Acidaminococcus sp BV3L6, version 2.01: 11 reactions and 10 genes.

reaction | equation | compartment | EC | gene rule | PMID
adenylsuccinate lyase | N6-(1,2-Dicarboxyethyl)-AMP <=> AMP + Fumarate | cytosol | 4.3.2.2 | HMPREF1246_RS08625 | -
adenylosuccinate lyase | (S)-2-[5-Amino-1-(5-phospho-D-ribosyl)imidazole-4-carboxamido]succinate <=> 5-Amino-1-(5-Phospho-D-ribosyl)imidazole-4-carboxamide + Fumarate | cytosol | 4.3.2.2 | HMPREF1246_RS08625 | -
Phosphoribosylaminoimidazolecarboxamide Formyltransferase | 10-Formyltetrahydrofolate + 5-Amino-1-(5-Phospho-D-ribosyl)imidazole-4-carboxamide <=> 5-Formamido-1-(5-phospho-D-ribosyl)imidazole-4-carboxamide + 5,6,7,8-Tetrahydrofolate | cytosol | 2.1.2.3 | (HMPREF1246_RS04295 or HMPREF1246_RS06960) and (HMPREF1246_RS04295 or HMPREF1246_RS06960) | -
IMP Cyclohydrolase | H2O + IMP <=> 5-Formamido-1-(5-phospho-D-ribosyl)imidazole-4-carboxamide | cytosol | 2.1.2.3, 3.5.4.10 | (HMPREF1246_RS04295 or HMPREF1246_RS06960) and (HMPREF1246_RS06960 or HMPREF1246_RS04295) | -
Glutamine Phosphoribosyldiphosphate Amidotransferase | L-glutamine + H2O + 5-Phospho-alpha-D-ribose 1-diphosphate => L-glutamate + Diphosphate + 5-Phospho-beta-D-ribosylamine | cytosol | 2.4.2.14 | HMPREF1246_RS04310 | -
phosphoribosylglycinamide synthetase | ATP + Glycine + 5-Phospho-beta-D-ribosylamine => ADP + N1-(5-Phospho-D-ribosyl)glycinamide + H+ + phosphate | cytosol | 6.3.4.13 | HMPREF1246_RS04290 | -
phosphoribosylglycinamide formyltransferase, irreversible | 10-Formyltetrahydrofolate + N1-(5-Phospho-D-ribosyl)glycinamide => N2-Formyl-N1-(5-phospho-D-ribosyl)glycinamide + H+ + 5,6,7,8-Tetrahydrofolate | cytosol | 2.1.2.2 | HMPREF1246_RS04300 | -
Phosphoribosylformylglycinamidine Synthase | ATP + N2-Formyl-N1-(5-phospho-D-ribosyl)glycinamide + L-glutamine + H2O => ADP + 2-(Formamido)-N1-(5-phospho-D-ribosyl)acetamidine + L-glutamate + H+ + phosphate | cytosol | 6.3.5.3 | HMPREF1246_RS03115 and HMPREF1246_RS03115 and unknown gene | -
phosphoribosylaminoimidazole synthase | ATP + 2-(Formamido)-N1-(5-phospho-D-ribosyl)acetamidine => ADP + 5-amino-1-(5-phospho-D-ribosyl)imidazole + 2 H+ + phosphate | cytosol | 6.3.3.1 | HMPREF1246_RS04305 | -
Phosphoribosylaminoimidazole carboxylase | 5-amino-1-(5-phospho-D-ribosyl)imidazole + ATP + Bicarbonate => 5-amino-1-(5-phospho-D-ribosyl)imidazole-4-carboxylate + ADP + H+ + phosphate | cytosol | 4.1.1.21 | HMPREF1246_RS04315 and unknown gene | -
phosphoribosylaminoimidazolesuccinocarboxamide synthase | 5-amino-1-(5-phospho-D-ribosyl)imidazole-4-carboxylate + L-aspartate + ATP => (S)-2-[5-Amino-1-(5-phospho-D-ribosyl)imidazole-4-carboxamido]succinate + ADP + H+ + phosphate | cytosol | 6.3.2.6 | HMPREF1246_RS03950 | -

Subsystem: Purine synthesis